One subsystem of Path2Models BMID000000142494, a genome-scale metabolic model of Neisseria meningitidis serogroup B (strain M01-240355): 19 reactions and 13 genes.
The model assigns no subsystems; reactions are grouped by the KEGG pathway of their KEGG reaction, so a group may be only a fragment of its pathway. Arrows are two-way because the pipeline did not curate directions.

reaction | equation | compartment | EC | gene rule | PMID
UTP:alpha-D-glucose-1-phosphate uridylyltransferase | H(+) + diphosphate(3-) + UDP-D-glucose(2-) ⇌ H(+) + UTP (3-) + alpha-D-glucose 1-phosphate(2-) | intracellular | 2.7.7.9 | NMBM01240355_0639 | -
alpha-D-Glucose 1-phosphate 1,6-phosphomutase | alpha-D-glucose 6-phosphate(2-) ⇌ alpha-D-glucose 1-phosphate(2-) | intracellular | 5.4.2.10, 5.4.2.2, 5.4.2.5, 5.4.2.6, 5.4.2.8 | NMBM01240355_0791 | -
UTP:N-acetyl-alpha-D-glucosamine-1-phosphate uridylyltransferase | H(+) + diphosphate(3-) + UDP-N-acetyl-alpha-D-glucosamine(2-) ⇌ H(+) + UTP (3-) + N-acetyl-alpha-D-glucosamine 1-phosphate(2-) | intracellular | 2.7.7.23 | NMBM01240355_0041 | -
Acetyl-CoA:D-glucosamine-1-phosphate N-acetyltransferase | H(+) + CoA + N-acetyl-alpha-D-glucosamine 1-phosphate(2-) ⇌ acetyl-CoA(4-) + alpha-D-glucosamine 1-phosphate(1-) | intracellular | 2.3.1.157 | NMBM01240355_0041 | -
D-Glucosamine 1-phosphate 1,6-phosphomutase | alpha-D-glucosamine 1-phosphate(1-) ⇌ 2-ammonio-2-deoxy-D-glucopyranose 6-phosphate(1-) | intracellular | 5.4.2.10, 5.4.2.2 | NMBM01240355_1617 | -
L-glutamine:D-fructose-6-phosphate isomerase (deaminating) | L-glutamine zwitterion + beta-D-fructofuranose 6-phosphate(2-) ⇌ 2-ammonio-2-deoxy-D-glucopyranose 6-phosphate(1-) + L-glutamate | intracellular | 2.6.1.16 | NMBM01240355_0034 | -
D-glucosamine-6-phosphate aminohydrolase (ketol isomerizing) | H2O + 2-ammonio-2-deoxy-D-glucopyranose 6-phosphate(1-) ⇌ NH4(+) + beta-D-fructofuranose 6-phosphate(2-) | intracellular | 3.5.99.6 | NMBM01240355_0034 | -
alpha-D-Glucose 6-phosphate ketol-isomerase | beta-D-fructofuranose 6-phosphate(2-) ⇌ alpha-D-glucose 6-phosphate(2-) | intracellular | 5.3.1.9 | NMBM01240355_0344 or NMBM01240355_1322 | -
ATP:alpha-D-glucose 6-phosphotransferase | H(+) + alpha-D-glucose 6-phosphate(2-) + ADP ⇌ ATP + alpha-D-glucose | intracellular | 2.7.1.1, 2.7.1.2 | NMBM01240355_1324 | -
Polyphosphate:D-glucose 6-phosphotransferase | an oligophosphate + alpha-D-glucose ⇌ an oligophosphate + alpha-D-glucose 6-phosphate(2-) | intracellular | 2.7.1.63 | NMBM01240355_1324 | -
D-mannose 6-phosphate 1,6-phosphomutase | alpha-D-mannose 1-phosphate(2-) ⇌ D-mannopyranose 6-phosphate(2-) | intracellular | 5.4.2.8 | NMBM01240355_0791 | -
CTP:N-acetylneuraminate cytidylyltransferase | H(+) + diphosphate(3-) + CMP-N-acetyl-beta-neuraminate ⇌ N-acetylneuraminate + CTP(3-) | intracellular | 2.7.7.43 | NMBM01240355_0071 | -
phosphoenolpyruvate:N-acetyl-D-mannosamine C-(1-carboxyvinyl)transferase (phosphate-hydrolysing, 2-carboxy-2-oxoethyl-forming) | H2O + N-acetyl-alpha-D-mannosamine + phosphoenolpyruvate ⇌ N-acetylneuraminate + phosphate | intracellular | 2.5.1.56, 4.1.3.19 | NMBM01240355_0070 | -
CTP:N-glycoloylneuraminate cytidylyltransferase | H(+) + diphosphate(3-) + CMP-N-glycoloyl-beta-neuraminate(2-) ⇌ N-glycoloylneuraminate + CTP(3-) | intracellular | 2.7.7.43 | NMBM01240355_0071 | -
Phosphoenolpyruvate:UDP-N-acetyl-D-glucosamine 1-carboxyvinyl-transferase | UDP-N-acetyl-alpha-D-glucosamine(2-) + phosphoenolpyruvate ⇌ UDP-N-acetyl-3-O-(1-carboxylatovinyl)-alpha-D-glucosamine + phosphate | intracellular | 2.5.1.7 | NMBM01240355_0011 | -
UDP-N-acetylmuramate:NADP+ oxidoreductase | H(+) + NADH(2-) + UDP-N-acetyl-3-O-(1-carboxylatovinyl)-alpha-D-glucosamine ⇌ UDP-N-acetyl-alpha-D-muramate + NAD(+) | intracellular | 1.1.1.158 | NMBM01240355_0810 | -
UDP-N-acetylmuramate:NADP+ oxidoreductase | H(+) + UDP-N-acetyl-3-O-(1-carboxylatovinyl)-alpha-D-glucosamine + NADPH ⇌ NADP(+) + UDP-N-acetyl-alpha-D-muramate | intracellular | 1.1.1.158 | NMBM01240355_0810 | -
chitobiose N-acetylglucosaminohydrolase | N,N'-diacetylchitobiose + H2O ⇌ 2 N-acetyl-D-glucosamine | intracellular | 3.2.1.52 | NMBM01240355_0528 | -
phosphoenolpyruvate:N-acetyl-D-mannosamine-6-phosphate C-(1-carboxyvinyl)transferase (phosphate-hydrolysing, 2-carboxy-2-oxoethyl-forming) | N-acetyl-D-mannosamine-6-phosphate + H2O + phosphoenolpyruvate ⇌ N-acetylneuraminate-9-phosphate + phosphate | intracellular | 2.5.1.56, 2.5.1.57 | NMBM01240355_0070 | -

Subsystem: Amino sugar and nucleotide sugar metabolism